EMBL GEMs Mobiluncus mulieris ATCC 35243: Oxidative Phosphorylation
Organism: Mobiluncus mulieris ATCC 35243
13 reactions and 16 genes.
The model file names no subsystems; reactions are grouped by the subsystem or pathway that their identifiers have in BiGG, VMH, KEGG or MetaCyc, so a group may be only a fragment of its pathway.

- ATP [cytosol] + H2O [cytosol] + Calcium [extracellular space] → ADP [cytosol] + Calcium [cytosol] + H+ [cytosol] + Phosphate [cytosol]. Calcium transport via ABC system (EC 3.6.3.8), no gene assigned.
- 2 H+ [cytosol] + 0.5 O2 [cytosol] + Ubiquinol-8 [cytosol] → H2O [cytosol] + Ubiquinone-8 [cytosol] + 2 H+ [extracellular space]. Cytochrome oxidase bd (ubiquinol-8: 2 protons), encoded by WP_004012271.1 and WP_004012272.1 and WP_004012273.1 and WP_004012274.1.
- Glycerol 3-phosphate + Ubiquinone-8 → Dihydroxyacetone phosphate + Ubiquinol-8 in the cytosol. Glycerol-3-phosphate dehydrogenase (ubiquinone-8), encoded by WP_004011820.1 and WP_004011821.1.
- Glycerol 3-phosphate + Menaquinone 8 → Dihydroxyacetone phosphate + Menaquinol 8 in the cytosol. Glycerol-3-phosphate dehydrogenase (menaquinone-8), encoded by WP_004011820.1 and WP_004011821.1.
- L-Lactate + Ubiquinone-8 → Pyruvate + Ubiquinol-8 in the cytosol. L-Lactate dehydrogenase (ubiquinone) (EC 1.1.2.3), encoded by F4555_RS06990 [WP_004011858_1] and WP_004011859.1 and WP_004011860.1.
- H2O + Pyruvate + Ubiquinone-8 → Acetate + CO2 + Ubiquinol-8 in the cytosol. Pyruvate oxidase, encoded by WP_081443318.1.
- L-Lactate + Menaquinone 8 → Menaquinol 8 + Pyruvate in the cytosol. L-Lactate dehydrogenase (menaquinone) (EC 1.1.2.3), encoded by F4555_RS06990 [WP_004011858_1] and WP_004011859.1 and WP_004011860.1.
- NAD+ + NADPH → NADH + NADP+ in the cytosol. NAD transhydrogenase (EC 1.6.1.3), encoded by WP_004013815.1 and WP_004013816.1.
- NADH [cytosol] + NADP+ [cytosol] + 2 H+ [extracellular space] → 2 H+ [cytosol] + NAD+ [cytosol] + NADPH [cytosol]. NAD(P) transhydrogenase (EC 1.6.1.1), encoded by WP_004013815.1 and WP_004013816.1.
- NADH [cytosol] + NADP+ [cytosol] + 2 H+ [periplasm] → 2 H+ [cytosol] + NAD+ [cytosol] + NADPH [cytosol]. NAD(P) transhydrogenase (periplasm) (EC 1.6.1.1), encoded by WP_004013815.1 and WP_004013816.1.
- H+ + NADPH + Oxidized thioredoxin → NADP+ + Reduced thioredoxin in the cytosol. Thioredoxin reductase (NADPH) (EC 1.8.1.9), encoded by WP_004011706.1 or WP_004012540.1 or trxB [WP_004013490_1] or (WP_004011706.1 and WP_004012540.1) or (WP_004012540.1 and trxA [WP_004013491_1]).
- 2-Demethylmenaquinone 8 + Glycerol 3-phosphate → 2-Demethylmenaquinol 8 + Dihydroxyacetone phosphate in the cytosol. Glycerol-3-phosphate dehydrogenase (demethylmenaquinone-8) (EC 1.1.99.5), encoded by WP_004011820.1 and WP_004011821.1.
- 2-Demethylmenaquinol 8 [cytosol] + H+ [extracellular space] + Trimethylamine N-oxide [extracellular space] → 2-Demethylmenaquinone 8 [cytosol] + H2O [extracellular space] + Trimethylamine [extracellular space]. Trimethylamine N-oxide reductase (demethylmenaquinol 8), no gene assigned.